Pathway: Biosynthesis of various plant secondary metabolites - Bacteroides fragilis NCTC 9343
KEGG pathway bfs00999
Organism: Bacteroides fragilis NCTC 9343 (Prokaryotes > Bacteria > Bacteroidota > Bacteroides)
Derived from the reference map by orthology, which does not show that the pathway is active here.
Class: Metabolism > Biosynthesis of other secondary metabolites

## Reactions
* L-Methionine => S-Adenosyl-L-methionine. Orthophosphate + Diphosphate + S-Adenosyl-L-methionine <=> ATP + L-Methionine + H2O (R00177, EC 2.5.1.6). Catalysed by S-adenosylmethionine synthetase: metK (BF9343_0071).
* cis-beta-D-Glucosyl-2-hydroxycinnamate => cis-2-Hydroxycinnamate. cis-beta-D-Glucosyl-2-hydroxycinnamate + H2O <=> cis-2-Hydroxycinnamate + D-Glucose (R04998, EC 3.2.1.21). Catalysed by beta-glucosidase: BF9343_0731, BF9343_0331, bglX (BF9343_4062), BF9343_0723, BF9343_2813, BF9343_0274, BF9343_0822, BF9343_2818.
